Metabolic pathways - Leptotrichia hongkongensis (part 3 of 4)
KEGG pathway lhg01100
Organism: Leptotrichia hongkongensis (Prokaryotes > Bacteria > Fusobacteriota > Leptotrichia)
Derived from the reference map by orthology, which does not show that the pathway is active here.
Only part of this genome's gene assignments is listed here.

Tyrosine biosynthesis, chorismate => HPP => tyrosine (module M00025, partly present)
1) Chorismate <=> Prephenate (R01715, EC 5.4.99.5). Catalysed by chorismate mutase / prephenate dehydratase: JMUB5056_1474.
2) Prephenate <=> 3-(4-Hydroxyphenyl)pyruvate. Prephenate + NAD+ <=> 3-(4-Hydroxyphenyl)pyruvate + CO2 + NADH + H+ (R01728, EC 1.3.1.12). Catalysed by prephenate dehydrogenase: JMUB5056_0396.
3) 3-(4-Hydroxyphenyl)pyruvate <=> L-Tyrosine. L-Tyrosine + 2-Oxoglutarate <=> 3-(4-Hydroxyphenyl)pyruvate + L-Glutamate (R00734, EC 2.6.1.1). Catalysed by aspartate aminotransferase: JMUB5056_1097.

Adenine ribonucleotide biosynthesis, IMP => ADP,ATP (module M00049, partly present)
1) IMP <=> N6-(1,2-Dicarboxyethyl)-AMP. GTP + IMP + L-Aspartate <=> GDP + Orthophosphate + N6-(1,2-Dicarboxyethyl)-AMP (R01135, EC 6.3.4.4). Catalysed by adenylosuccinate synthase: JMUB5056_1463.
2) N6-(1,2-Dicarboxyethyl)-AMP <=> AMP. N6-(1,2-Dicarboxyethyl)-AMP <=> Fumarate + AMP (R01083, EC 4.3.2.2). Catalysed by adenylosuccinate lyase: JMUB5056_1460.
3) AMP <=> ADP. ATP + AMP <=> 2 ADP (R00127, EC 2.7.4.3). Catalysed by adenylate kinase: JMUB5056_1971.
4) ADP <=> ATP. Reaction R00331.

Pyrimidine ribonucleotide biosynthesis, UMP => UDP/UTP,CDP/CTP (module M00052, partly present)
1) UMP <=> UDP. ATP + UMP <=> ADP + UDP (R00158, EC 2.7.4.22). Catalysed by uridylate kinase: JMUB5056_0524.
2) UDP <=> UTP. Reaction R00156.
3) UTP <=> CTP. ATP + UTP + Ammonia <=> ADP + Orthophosphate + CTP (R00571, EC 6.3.4.2). Catalysed by CTP synthase: pyrG (JMUB5056_0228). Alternatively: ATP + UTP + L-Glutamine + H2O <=> ADP + Orthophosphate + CTP + L-Glutamate (R00573, EC 6.3.4.2). Catalysed by CTP synthase: pyrG.
4) CTP <=> CDP. Reaction R00570.

C4-dicarboxylic acid cycle, phosphoenolpyruvate carboxykinase type (module M00170, partly present)
1) Phosphoenolpyruvate <=> Oxaloacetate. Orthophosphate + Oxaloacetate <=> H2O + Phosphoenolpyruvate + CO2 (R00345, EC 4.1.1.31). Catalysed by phosphoenolpyruvate carboxylase: JMUB5056_0409.
2) Oxaloacetate <=> L-Aspartate. L-Aspartate + 2-Oxoglutarate <=> Oxaloacetate + L-Glutamate (R00355, EC 2.6.1.1). Catalysed by aspartate aminotransferase: JMUB5056_1097.
3) L-Aspartate <=> Oxaloacetate. Reaction R00355 (JMUB5056_1097), as in step 2 of module M00170.
4) Oxaloacetate <=> Phosphoenolpyruvate. ATP + Oxaloacetate <=> ADP + Phosphoenolpyruvate + CO2 (R00341, EC 4.1.1.49). Catalysed by phosphoenolpyruvate carboxykinase (ATP): JMUB5056_2130.

Isoleucine biosynthesis, pyruvate => 2-oxobutanoate (module M00535, partly present)
1) Pyruvate <=> (R)-2-Methylmalate. Reaction R07399.
2) (R)-2-Methylmalate <=> 2-Methylmaleate. (R)-2-Methylmalate <=> 2-Methylmaleate + H2O (R03896, EC 4.2.1.35). Catalysed by 3-isopropylmalate/(R)-2-methylmalate dehydratase large subunit: JMUB5056_0490; 3-isopropylmalate/(R)-2-methylmalate dehydratase small subunit: JMUB5056_0492.
3) 2-Methylmaleate <=> D-erythro-3-Methylmalate. 2-Methylmaleate + H2O <=> D-erythro-3-Methylmalate (R03898, EC 4.2.1.35). Catalysed by 3-isopropylmalate/(R)-2-methylmalate dehydratase large subunit: JMUB5056_0490; 3-isopropylmalate/(R)-2-methylmalate dehydratase small subunit: JMUB5056_0492.
4) D-erythro-3-Methylmalate <=> 2-Oxobutanoate. 2-Oxobutanoate + CO2 + NADH + H+ <=> D-erythro-3-Methylmalate + NAD+ (R00994, EC 1.1.1.85). Catalysed by 3-isopropylmalate dehydrogenase: JMUB5056_0498.

Cysteine biosynthesis, methionine => cysteine (module M00609, partly present)
1) L-Methionine <=> S-Adenosyl-L-methionine. Orthophosphate + Diphosphate + S-Adenosyl-L-methionine <=> ATP + L-Methionine + H2O (R00177, EC 2.5.1.6). Catalysed by S-adenosylmethionine synthetase: JMUB5056_1336.
2) S-Adenosyl-L-methionine <=> S-Adenosyl-L-homocysteine. Reaction R10404.
3) S-Adenosyl-L-homocysteine <=> S-Ribosyl-L-homocysteine. S-Adenosyl-L-homocysteine + H2O <=> S-Ribosyl-L-homocysteine + Adenine (R00194, EC 3.2.2.9). Catalysed by adenosylhomocysteine nucleosidase: JMUB5056_0253.
4) S-Ribosyl-L-homocysteine <=> L-Homocysteine. S-Ribosyl-L-homocysteine <=> (S)-4,5-Dihydroxypentane-2,3-dione + L-Homocysteine (R01291, EC 4.4.1.21). Catalysed by S-ribosylhomocysteine lyase: JMUB5056_1880.
5) L-Homocysteine <=> L-Cystathionine. Reaction R10305.
6) L-Cystathionine <=> L-Cysteine. Reaction R01001.

Pyrimidine deoxyribonucleotide biosynthesis, UDP => dTTP (module M00938, partly present)
1) UDP <=> dUDP. Reaction R02018 (JMUB5056_1059, JMUB5056_1063), as in step 7 of module M00053.
2) dUDP <=> dUTP. Reaction R02331.
3) dUTP <=> dUMP. Reaction R02100.
4) dUMP <=> dTMP. dUMP + 5,10-Methylenetetrahydrofolate <=> Dihydrofolate + dTMP (R02101, EC 2.1.1.45). Catalysed by thymidylate synthase: JMUB5056_0660.
5) dTMP <=> dTDP. ATP + dTMP <=> ADP + dTDP (R02094, EC 2.7.4.9). Catalysed by dTMP kinase: JMUB5056_0505.
6) dTDP <=> dTTP. Reaction R02093.

Glycogen degradation, glycogen => glucose-6P (module M00855, partly present)
1) Starch <=> D-Glucose 1-phosphate. Starch + Orthophosphate <=> Amylose + D-Glucose 1-phosphate (R02111, EC 2.4.1.1). Catalysed by glycogen phosphorylase: JMUB5056_0357, JMUB5056_1475; 4-alpha-glucanotransferase: JMUB5056_0746.
2) D-Glucose 1-phosphate <=> D-Glucose 6-phosphate (R08639, EC 5.4.2.2). Catalysed by phosphoglucomutase: JMUB5056_0162.

Guanine ribonucleotide degradation, GMP => Urate (module M00959, partly present)
1) GMP <=> Guanosine. GMP + H2O <=> Guanosine + Orthophosphate (R01227, EC 3.1.3.5). Catalysed by 5'-nucleotidase / UDP-sugar diphosphatase: JMUB5056_1955.
2) Guanosine <=> Guanine. Guanosine + Orthophosphate <=> Guanine + alpha-D-Ribose 1-phosphate (R02147, EC 2.4.2.1). Catalysed by purine-nucleoside phosphorylase: deoD; purine-nucleoside/S-methyl-5'-thioadenosine phosphorylase / adenosine deaminase: JMUB5056_1628.
3) Guanine <=> Xanthine. Reaction R01676.
4) Xanthine <=> Urate. Reaction R02103 or R02107.

GDP-DDmanHep biosynthesis, sedoheptulose-7P => GDP-DDmanHep (module M01028, partly present)
1) Sedoheptulose 7-phosphate <=> D-glycero-alpha-D-manno-Heptose 7-phosphate (R09769, EC 5.3.1.28). Catalysed by D-sedoheptulose 7-phosphate isomerase: JMUB5056_1612.
2) D-glycero-alpha-D-manno-Heptose 7-phosphate <=> D-glycero-alpha-D-manno-Heptose 1,7-bisphosphate. Reaction R09770.
3) D-glycero-alpha-D-manno-Heptose 1,7-bisphosphate <=> D-glycero-alpha-D-manno-Heptose 1-phosphate. D-glycero-alpha-D-manno-Heptose 1,7-bisphosphate + H2O <=> D-glycero-alpha-D-manno-Heptose 1-phosphate + Orthophosphate (R09771, EC 3.1.3.83). Catalysed by D-glycero-D-manno-heptose 1,7-bisphosphate phosphatase: JMUB5056_2208.
4) D-glycero-alpha-D-manno-Heptose 1-phosphate <=> GDP-D-glycero-alpha-D-manno-heptose. Reaction R09772.

GDP-Man biosynthesis, Fru-6P => GDP-Man (module M01000, partly present)
1) D-Fructose 6-phosphate <=> D-Mannose 6-phosphate. D-Mannose 6-phosphate <=> D-Fructose 6-phosphate (R00772, EC 5.3.1.8). Catalysed by mannose-6-phosphate isomerase: JMUB5056_0251.
2) D-Mannose 6-phosphate <=> D-Mannose 1-phosphate. Reaction R01818.
3) D-Mannose 1-phosphate <=> GDP-mannose. GTP + D-Mannose 1-phosphate <=> Diphosphate + GDP-mannose (R00885, EC 2.7.7.13). Catalysed by mannose-1-phosphate guanylyltransferase: JMUB5056_0443.

Further reactions
* 3-Oxopropanoate <=> 3-Hydroxypropanoate. 3-Hydroxypropanoate + NADP+ <=> 3-Oxopropanoate + NADPH + H+ (R09289, EC 1.1.1.-). Catalysed by 3-hydroxy acid dehydrogenase / malonic semialdehyde reductase: JMUB5056_1207.
* Acetaldehyde <=> Acetyl-CoA. Acetaldehyde + CoA + NAD+ <=> Acetyl-CoA + NADH + H+ (R00228, EC 1.2.1.10). Catalysed by acetaldehyde dehydrogenase (acetylating): JMUB5056_0037; acetaldehyde dehydrogenase / alcohol dehydrogenase: JMUB5056_0414.
* 5'-Methylthioadenosine <=> 5-Methylthio-D-ribose. 5'-Methylthioadenosine + H2O <=> Adenine + 5-Methylthio-D-ribose (R01401, EC 3.2.2.9). Catalysed by adenosylhomocysteine nucleosidase: JMUB5056_0253.
* 5'-Methylthioadenosine <=> S-Methyl-5-thio-D-ribose 1-phosphate. 5'-Methylthioadenosine + Orthophosphate <=> Adenine + S-Methyl-5-thio-D-ribose 1-phosphate (R01402, EC 2.4.2.28). Catalysed by purine-nucleoside/S-methyl-5'-thioadenosine phosphorylase / adenosine deaminase: JMUB5056_1628.
* L-Lysine <=> D-Lysine (R00460, EC 5.1.1.10). Catalysed by amino-acid racemase: JMUB5056_0462.
* L-Histidinol phosphate <=> L-Histidinol. L-Histidinol phosphate + H2O <=> L-Histidinol + Orthophosphate (R03013, EC 3.1.3.15). Catalysed by histidinol-phosphatase (PHP family): JMUB5056_0489, JMUB5056_0698, JMUB5056_1311.
* alpha-D-Glucose 6-phosphate <=> beta-D-Glucose 6-phosphate (R02739, EC 5.3.1.9). Catalysed by glucose-6-phosphate isomerase: pgi.
* L-Glutamate <=> L-Glutamyl-tRNA(Glu). tRNA(Glu) + L-Glutamate + ATP <=> L-Glutamyl-tRNA(Glu) + Diphosphate + AMP (R05578, EC 6.1.1.17). Catalysed by glutamyl-tRNA synthetase: JMUB5056_0982.
* 2-Phosphoglycolate <=> Glycolate. 2-Phosphoglycolate + H2O <=> Glycolate + Orthophosphate (R01334, EC 3.1.3.18). Catalysed by phosphoglycolate phosphatase: JMUB5056_0872.
* Glycine <=> Ammonia. Glycine + Tetrahydrofolate + NAD+ <=> 5,10-Methylenetetrahydrofolate + Ammonia + CO2 + NADH + H+ (R01221, EC 1.4.1.27). Catalysed by dihydrolipoyl dehydrogenase: lpdA.
* Uridine <=> alpha-D-Ribose 1-phosphate. Uridine + Orthophosphate <=> Uracil + alpha-D-Ribose 1-phosphate (R01876, EC 2.4.2.2). Catalysed by pyrimidine-nucleoside phosphorylase: JMUB5056_1283.
* D-Ribulose 1-phosphate <=> Glycerone phosphate. D-Ribulose 1-phosphate <=> Glycerone phosphate + Glycolaldehyde (R12696, EC 4.1.2.17). Catalysed by L-fuculose-phosphate aldolase: JMUB5056_1438.
* Adenylyl-[sulfur-carrier protein] <=> Thiocarboxy-[sulfur-carrier protein]. [Enzyme]-S-sulfanylcysteine + Adenylyl-[sulfur-carrier protein] + Reduced acceptor <=> AMP + Thiocarboxy-[sulfur-carrier protein] + [Enzyme]-cysteine + Acceptor (R07461, EC 2.8.1.4). Catalysed by tRNA uracil 4-sulfurtransferase: JMUB5056_1601.
* N-Succinyl-LL-2,6-diaminoheptanedioate <=> LL-2,6-Diaminoheptanedioate. N-Succinyl-LL-2,6-diaminoheptanedioate + H2O <=> Succinate + LL-2,6-Diaminoheptanedioate (R02734, EC 3.5.1.18). Catalysed by succinyl-diaminopimelate desuccinylase: JMUB5056_0766.
* Nicotinate D-ribonucleotide <=> Deamino-NAD+. ATP + Nicotinate D-ribonucleotide <=> Diphosphate + Deamino-NAD+ (R03005, EC 2.7.7.1). Catalysed by HTH-type transcriptional regulator, transcriptional repressor of NAD biosynthesis genes: JMUB5056_1549, JMUB5056_1596.
* L-Leucine <=> 4-Methyl-2-oxopentanoate. L-Leucine + 2-Oxoglutarate <=> 4-Methyl-2-oxopentanoate + L-Glutamate (R01090, EC 2.6.1.42). Catalysed by branched-chain amino acid aminotransferase: JMUB5056_0277.
* D-Glyceraldehyde 3-phosphate + Pyruvate <=> 1-Deoxy-D-xylulose 5-phosphate. Pyruvate + D-Glyceraldehyde 3-phosphate <=> 1-Deoxy-D-xylulose 5-phosphate + CO2 (R05636, EC 2.2.1.7). Catalysed by 1-deoxy-D-xylulose-5-phosphate synthase: JMUB5056_1357.
* Indoleglycerol phosphate <=> Indole. Indoleglycerol phosphate <=> Indole + D-Glyceraldehyde 3-phosphate (R02340, EC 4.2.1.20). Catalysed by tryptophan synthase alpha chain: trpA; tryptophan synthase beta chain: trpB.
* 5,10-Methylenetetrahydrofolate <=> 5-Methyltetrahydrofolate. 5-Methyltetrahydrofolate + NAD+ <=> 5,10-Methylenetetrahydrofolate + NADH + H+ (R07168, EC 1.5.1.54). Catalysed by methylenetetrahydrofolate reductase (NADH): JMUB5056_1604.
* D-Glyceraldehyde 3-phosphate <=> 3-Phospho-D-glycerate. D-Glyceraldehyde 3-phosphate + NADP+ + H2O <=> 3-Phospho-D-glycerate + NADPH + H+ (R01058, EC 1.2.1.9). Catalysed by glyceraldehyde-3-phosphate dehydrogenase (NADP+): JMUB5056_2028.
* Thiamin monophosphate <=> Thiamine. Thiamin monophosphate + H2O <=> Thiamine + Orthophosphate (R02135, EC 3.1.3.100). Catalysed by ribosome biogenesis GTPase / thiamine phosphate phosphatase: JMUB5056_0235.
* Thiamine <=> Thiamin diphosphate. ATP + Thiamine <=> AMP + Thiamin diphosphate (R00619, EC 2.7.6.2). Catalysed by thiamine pyrophosphokinase: JMUB5056_2227.
* L-Threonine <=> 2-Oxobutanoate. L-Threonine <=> 2-Oxobutanoate + Ammonia (R00996, EC 4.3.1.19). Catalysed by threonine dehydratase: ilvA1 (JMUB5056_0458).
* Reduced FMN <=> FMN. Reduced FMN + NAD+ <=> FMN + NADH + H+ (R05705, EC 1.5.1.39). Catalysed by FMN reductase [NAD(P)H]: JMUB5056_0530.
* L-Serine <=> Pyruvate. L-Serine <=> Pyruvate + Ammonia (R00220, EC 4.3.1.19). Catalysed by threonine dehydratase: ilvA1.
* S-Adenosyl-L-methionine <=> S-Adenosyl-L-homocysteine. S-Adenosyl-L-methionine + DNA cytosine <=> S-Adenosyl-L-homocysteine + 5-Methylcytosine in DNA (R04858, EC 2.1.1.37). Catalysed by DNA (cytosine-5)-methyltransferase 1: JMUB5056_0471, JMUB5056_1489, JMUB5056_1737, JMUB5056_2016.
* Sulfite <=> Hydrogen sulfide. Hydrogen sulfide + 3 NADP+ + 3 H2O <=> Sulfite + 3 NADPH + 3 H+ (R00858, EC 1.8.1.2). Catalysed by anaerobic sulfite reductase subunit C: JMUB5056_1083; anaerobic sulfite reductase subunit A: JMUB5056_1081.
* Dihydrolipoylprotein <=> Lipoylprotein. Dihydrolipoylprotein + NAD+ <=> Lipoylprotein + NADH + H+ (R03815, EC 1.8.1.4). Catalysed by dihydrolipoyl dehydrogenase: lpdA.
* UDP-alpha-D-galactose <=> UDP-glucose. UDP-glucose <=> UDP-alpha-D-galactose (R00291, EC 5.1.3.2). Catalysed by UDP-glucose 4-epimerase: JMUB5056_1848, JMUB5056_2142.
* 1-Acyl-sn-glycerol 3-phosphate <=> Phosphatidate. Phosphatidate + CoA <=> 1-Acyl-sn-glycerol 3-phosphate + Acyl-CoA (R02241, EC 2.3.1.51). Catalysed by 1-acyl-sn-glycerol-3-phosphate acyltransferase: JMUB5056_0508.
* (S)-1-Pyrroline-5-carboxylate <=> L-Proline. L-Proline + NAD+ <=> (S)-1-Pyrroline-5-carboxylate + NADH + H+ (R01248, EC 1.5.1.2). Catalysed by pyrroline-5-carboxylate reductase: JMUB5056_1444.
* 3-Phospho-D-glycerate <=> 3-Phosphonooxypyruvate. 3-Phospho-D-glycerate + NAD+ <=> 3-Phosphonooxypyruvate + NADH + H+ (R01513, EC 1.1.1.95). Catalysed by D-3-phosphoglycerate dehydrogenase / 2-oxoglutarate reductase: JMUB5056_0985.
* Prephenate <=> Phenylpyruvate. Prephenate <=> Phenylpyruvate + H2O + CO2 (R01373, EC 4.2.1.51). Catalysed by chorismate mutase / prephenate dehydratase: JMUB5056_1474.
* Phenylpyruvate <=> L-Phenylalanine. L-Phenylalanine + 2-Oxoglutarate <=> Phenylpyruvate + L-Glutamate (R00694, EC 2.6.1.1). Catalysed by aspartate aminotransferase: JMUB5056_1097.
* alpha-D-Glucose 6-phosphate <=> D-Glucose 1-phosphate. D-Glucose 1-phosphate <=> alpha-D-Glucose 6-phosphate (R00959, EC 5.4.2.2). Catalysed by phosphoglucomutase: JMUB5056_0162.
* Phosphatidate <=> CDP-diacylglycerol. CTP + Phosphatidate <=> Diphosphate + CDP-diacylglycerol (R01799, EC 2.7.7.41). Catalysed by phosphatidate cytidylyltransferase: JMUB5056_0216.
* L-Ornithine <=> D-Ornithine (R00672, EC 5.1.1.10). Catalysed by amino-acid racemase: JMUB5056_0462.
* L-Arogenate <=> L-Phenylalanine. L-Arogenate <=> L-Phenylalanine + H2O + CO2 (R00691, EC 4.2.1.51). Catalysed by chorismate mutase / prephenate dehydratase: JMUB5056_1474.
* Hexadecanoic acid <=> Palmitoyl-CoA. ATP + Hexadecanoic acid + CoA <=> AMP + Palmitoyl-CoA + Diphosphate (R01280, EC 6.2.1.3). Catalysed by long-chain-fatty-acid---CoA ligase: JMUB5056_0242.
* D-Ribose 5-phosphate <=> 5-Phospho-alpha-D-ribose 1-diphosphate. ATP + D-Ribose 5-phosphate <=> AMP + 5-Phospho-alpha-D-ribose 1-diphosphate (R01049, EC 2.7.6.1). Catalysed by ribose-phosphate pyrophosphokinase: JMUB5056_0342.
* 2-Oxoadipate <=> Glutaryl-CoA. 2-Oxoadipate + CoA + NAD+ <=> Glutaryl-CoA + CO2 + NADH + H+ (R01933, EC 1.2.1.-). Catalysed by dihydrolipoyl dehydrogenase: lpdA.
* Malonyl-[acyl-carrier protein] + Hexadecanoyl-[acp] <=> 3-Oxostearoyl-[acp]. Hexadecanoyl-[acp] + Malonyl-[acyl-carrier protein] <=> 3-Oxostearoyl-[acp] + Acyl-carrier protein + CO2 (R07762, EC 2.3.1.179). Catalysed by 3-oxoacyl-[acyl-carrier-protein] synthase II: JMUB5056_1404.
* 3-Oxostearoyl-[acp] <=> (3R)-3-Hydroxyoctadecanoyl-[acyl-carrier protein]. 3-Oxostearoyl-[acp] + NADPH + H+ <=> (3R)-3-Hydroxyoctadecanoyl-[acyl-carrier protein] + NADP+ (R07763, EC 1.1.1.100). Catalysed by 3-oxoacyl-[acyl-carrier protein] reductase: JMUB5056_0517, JMUB5056_1816.
* (3R)-3-Hydroxyoctadecanoyl-[acyl-carrier protein] <=> (2E)-Octadecenoyl-[acp]. (3R)-3-Hydroxyoctadecanoyl-[acyl-carrier protein] <=> (2E)-Octadecenoyl-[acp] + H2O (R07764, EC 2.3.1.-, 4.2.1.-). Catalysed by 3-hydroxyacyl-[acyl-carrier-protein] dehydratase: JMUB5056_1187.
* Octanoic acid <=> [Lipoyl-carrier protein E2]-N6-octanoyl-L-lysine. ATP + Octanoic acid + Lipoyl-carrier protein E2 <=> [Lipoyl-carrier protein E2]-N6-octanoyl-L-lysine + AMP + Diphosphate (R12429, EC 6.3.1.20). Catalysed by lipoate---protein ligase: lplA (JMUB5056_0305).
* Retinol <=> Retinal. Retinol + NAD+ <=> Retinal + NADH + H+ (R02124, EC 1.1.1.1). Catalysed by alcohol dehydrogenase, propanol-preferring: JMUB5056_0567.
* CoA <=> Acyl-carrier protein. CoA + Apo-[acyl-carrier protein] <=> Adenosine 3',5'-bisphosphate + Acyl-carrier protein (R01625, EC 2.7.8.7). Catalysed by holo-[acyl-carrier protein] synthase: JMUB5056_0218.
* Acyl-carrier protein <=> Pantetheine 4'-phosphate. Acyl-carrier protein + H2O <=> Pantetheine 4'-phosphate + Apo-[acyl-carrier protein] (R01623, EC 3.1.4.14). Catalysed by acyl carrier protein phosphodiesterase: JMUB5056_0531.
* Crotonoyl-CoA <=> Butanoyl-CoA. Butanoyl-CoA + NAD+ <=> Crotonoyl-CoA + NADH + H+ (R01171, EC 1.3.1.44). Catalysed by enoyl-[acyl-carrier protein] reductase / trans-2-enoyl-CoA reductase (NAD+): JMUB5056_0712.
* Propanoyl-CoA <=> Propanoyl phosphate. Propanoyl-CoA + Orthophosphate <=> Propanoyl phosphate + CoA (R00921, EC 2.3.1.8). Catalysed by phosphate acetyltransferase: JMUB5056_0192; putative phosphotransacetylase: JMUB5056_0039.
* L-Glutamate <=> L-Glutamine. L-Glutamine + H2O <=> L-Glutamate + Ammonia (R00256, EC 6.3.5.5). Catalysed by carbamoyl-phosphate synthase large subunit: carB; carbamoyl-phosphate synthase small subunit: JMUB5056_0706.
* L-Glutamate <=> D-Glutamate (R00260, EC 5.1.1.3). Catalysed by glutamate racemase: JMUB5056_0286.
* 2-Oxoglutarate <=> L-Glutamate. L-Glutamate + NAD+ + H2O <=> 2-Oxoglutarate + Ammonia + NADH + H+ (R00243, EC 1.4.1.2). Catalysed by glutamate dehydrogenase: JMUB5056_0240.
* (4R)-4-Hydroxy-2-oxoglutarate <=> L-erythro-4-Hydroxyglutamate. L-erythro-4-Hydroxyglutamate + 2-Oxoglutarate <=> (4R)-4-Hydroxy-2-oxoglutarate + L-Glutamate (R05052, EC 2.6.1.1). Catalysed by aspartate aminotransferase: JMUB5056_1097.
* Glycine <=> L-Threonine. L-Threonine <=> Glycine + Acetaldehyde (R00751, EC 4.1.2.48). Catalysed by threonine aldolase: JMUB5056_2042.
* Pyruvate <=> Acetyl-CoA. Acetyl-CoA + Formate <=> CoA + Pyruvate (R00212, EC 2.3.1.54). Catalysed by formate C-acetyltransferase: pflB (JMUB5056_1918).
* Pyruvate <=> (R)-Lactate. (R)-Lactate + NAD+ <=> Pyruvate + NADH + H+ (R00704, EC 1.1.1.28). Catalysed by D-lactate dehydrogenase: JMUB5056_0841.
* Pyruvate <=> L-Cysteine. L-Cysteine + H2O <=> Hydrogen sulfide + Pyruvate + Ammonia (R00782, EC 4.4.1.13). Catalysed by cysteine-S-conjugate beta-lyase: JMUB5056_1387; cysteine-S-conjugate beta-lyase: JMUB5056_0259, JMUB5056_1773.
* L-Cystine <=> Thiocysteine. L-Cystine + H2O <=> Pyruvate + Ammonia + Thiocysteine (R02408, EC 4.4.1.13). Catalysed by cysteine-S-conjugate beta-lyase: JMUB5056_1387; cysteine-S-conjugate beta-lyase: JMUB5056_0259, JMUB5056_1773.
* L-Cysteate <=> 3-Sulfopyruvate. L-Cysteate + 2-Oxoglutarate <=> 3-Sulfopyruvate + L-Glutamate (R02433, EC 2.6.1.1). Catalysed by aspartate aminotransferase: JMUB5056_1097.
* D-Alanine <=> D-Alanyl-D-alanine. ATP + 2 D-Alanine <=> ADP + Orthophosphate + D-Alanyl-D-alanine (R01150, EC 6.3.2.4). Catalysed by D-alanine-D-alanine ligase: ddl (JMUB5056_1881).
* L-Cysteine <=> D-Cysteine (R00903, EC 5.1.1.10). Catalysed by amino-acid racemase: JMUB5056_0462.
* 3-Sulfinylpyruvate <=> 3-Sulfino-L-alanine. 3-Sulfino-L-alanine + 2-Oxoglutarate <=> 3-Sulfinylpyruvate + L-Glutamate (R02619, EC 2.6.1.1). Catalysed by aspartate aminotransferase: JMUB5056_1097.
* L-Cysteine + [Enzyme]-cysteine <=> [Enzyme]-S-sulfanylcysteine. [Enzyme]-cysteine + L-Cysteine <=> [Enzyme]-S-sulfanylcysteine + L-Alanine (R07460, EC 2.8.1.7). Catalysed by cysteine desulfurase: JMUB5056_1602, JMUB5056_1638.
* Mercaptopyruvate <=> L-Cysteine. L-Cysteine + 2-Oxoglutarate <=> Mercaptopyruvate + Glutamate (R00896, EC 2.6.1.1). Catalysed by aspartate aminotransferase: JMUB5056_1097.
* Phosphoenolpyruvate <=> Pyruvate. Nucleoside triphosphate + Pyruvate <=> NDP + Phosphoenolpyruvate (R02320, EC 2.7.1.40). Catalysed by pyruvate kinase: JMUB5056_1305.
* Oxaloacetate <=> Pyruvate. Oxaloacetate + 2 Sodium cation <=> Pyruvate + CO2 + 2 Sodium cation (R12212, EC 7.2.4.2). Catalysed by oxaloacetate decarboxylase (Na+ extruding) subunit alpha: JMUB5056_2129; carboxybiotin decarboxylase: JMUB5056_2125.
* L-Threonine O-3-phosphate <=> D-1-Aminopropan-2-ol O-phosphate. L-Threonine O-3-phosphate <=> D-1-Aminopropan-2-ol O-phosphate + CO2 (R06530, EC 4.1.1.81). Catalysed by threonine-phosphate decarboxylase: JMUB5056_2212.
* 2-Oxoglutarate <=> Succinyl-CoA. 2-Oxoglutarate + CoA + NAD+ <=> Succinyl-CoA + CO2 + NADH + H+ (R08549, EC 1.2.1.105). Catalysed by dihydrolipoyl dehydrogenase: lpdA.
* L-Glutamine <=> D-Glutamine (R00579, EC 5.1.1.10). Catalysed by amino-acid racemase: JMUB5056_0462.
* (S)-Malate <=> (S)-Lactate. (S)-Malate <=> (S)-Lactate + CO2 (R11074, EC 4.1.1.101). Catalysed by malolactic enzyme: JMUB5056_1202.
* GTP <=> Guanosine 3'-diphosphate 5'-triphosphate. ATP + GTP <=> AMP + Guanosine 3'-diphosphate 5'-triphosphate (R00429, EC 2.7.6.5). Catalysed by GTP diphosphokinase / guanosine-3',5'-bis(diphosphate) 3'-diphosphatase: JMUB5056_1853.
* Guanosine 3',5'-bis(diphosphate) <=> GDP. Guanosine 3',5'-bis(diphosphate) + H2O <=> GDP + Diphosphate (R00336, EC 3.1.7.2). Catalysed by GTP diphosphokinase / guanosine-3',5'-bis(diphosphate) 3'-diphosphatase: JMUB5056_1853.
* GDP <=> GTP. GTP + Pyruvate <=> GDP + Phosphoenolpyruvate (R00430, EC 2.7.1.40). Catalysed by pyruvate kinase: JMUB5056_1305.
* Guanine <=> GMP. GMP + Diphosphate <=> Guanine + 5-Phospho-alpha-D-ribose 1-diphosphate (R01229, EC 2.4.2.8). Catalysed by hypoxanthine phosphoribosyltransferase: JMUB5056_0963.
* Xanthine <=> Xanthosine 5'-phosphate. Xanthosine 5'-phosphate + Diphosphate <=> Xanthine + 5-Phospho-alpha-D-ribose 1-diphosphate (R02142, EC 2.4.2.8). Catalysed by hypoxanthine phosphoribosyltransferase: JMUB5056_0963.
* Xanthosine 5'-phosphate <=> Xanthosine. Xanthosine 5'-phosphate + H2O <=> Xanthosine + Orthophosphate (R02719, EC 3.1.3.5). Catalysed by 5'-nucleotidase / UDP-sugar diphosphatase: JMUB5056_1955.
* Xanthosine <=> Xanthine. Xanthosine + Orthophosphate <=> Xanthine + alpha-D-Ribose 1-phosphate (R02297, EC 2.4.2.1). Catalysed by purine-nucleoside phosphorylase: deoD.
* dGTP <=> dGMP. dGTP + H2O <=> dGMP + Diphosphate (R01855, EC 3.6.1.-). Catalysed by XTP/dITP diphosphohydrolase: JMUB5056_0509.
* Deoxyguanosine <=> dGMP. dGMP + H2O <=> Deoxyguanosine + Orthophosphate (R01968, EC 3.1.3.5). Catalysed by 5'-nucleotidase / UDP-sugar diphosphatase: JMUB5056_1955.
* Deoxyguanosine <=> Guanine. Deoxyguanosine + Orthophosphate <=> Guanine + 2-Deoxy-D-ribose 1-phosphate (R01969, EC 2.4.2.1). Catalysed by purine-nucleoside phosphorylase: deoD.
* GTP <=> dGTP. GTP + Formate <=> dGTP + CO2 + H2O (R11633, EC 1.1.98.6). Catalysed by ribonucleoside-triphosphate reductase (formate): JMUB5056_1937.
* Dihydrofolate <=> Folate. Dihydrofolate + NAD+ <=> Folate + NADH + H+ (R02235, EC 1.5.1.3). Catalysed by dihydrofolate reductase: JMUB5056_0661.
* Folate <=> Tetrahydrofolate. Tetrahydrofolate + 2 NAD+ <=> Folate + 2 NADH + 2 H+ (R00937, EC 1.5.1.3). Catalysed by dihydrofolate reductase: JMUB5056_0661.
* Folinic acid <=> 5,10-Methenyltetrahydrofolate. ATP + Folinic acid + H+ <=> ADP + Orthophosphate + 5,10-Methenyltetrahydrofolate (R02301, EC 6.3.3.2). Catalysed by 5-formyltetrahydrofolate cyclo-ligase: JMUB5056_0421.
* Tetrahydrofolate <=> 10-Formyltetrahydrofolate. L-Methionyl-tRNA + 10-Formyltetrahydrofolate <=> Tetrahydrofolate + N-Formylmethionyl-tRNA (R03940, EC 2.1.2.9). Catalysed by methionyl-tRNA formyltransferase: JMUB5056_1998.
* Tetrahydrofolate <=> 5,10-Methenyltetrahydrofolate. 5'-Phosphoribosylglycinamide + 5,10-Methenyltetrahydrofolate + H2O <=> 5'-Phosphoribosyl-N-formylglycinamide + Tetrahydrofolate (R04326, EC 2.1.2.2). Catalysed by phosphoribosylglycinamide formyltransferase 1: JMUB5056_0742.
* Folate <=> Tetrahydrofolate. Tetrahydrofolate + 2 NADP+ <=> Folate + 2 NADPH + 2 H+ (R00940, EC 1.5.1.3). Catalysed by dihydrofolate reductase: JMUB5056_0661.
* Dihydrofolate <=> Folate. Dihydrofolate + NADP+ <=> Folate + NADPH + H+ (R02236, EC 1.5.1.3). Catalysed by dihydrofolate reductase: JMUB5056_0661.
* Thiosulfate <=> Sulfite. Thiosulfate + Cyanide ion <=> Sulfite + Thiocyanate (R01931, EC 2.8.1.1). Catalysed by thiosulfate sulfurtransferase: JMUB5056_1462.
* P1,P4-Bis(5'-adenosyl)tetraphosphate <=> ADP. P1,P4-Bis(5'-adenosyl)tetraphosphate + H2O <=> 2 ADP (R00125, EC 3.6.1.41). Catalysed by bis(5'-nucleosyl)-tetraphosphatase (symmetrical): JMUB5056_1985.
* Adenosine <=> Adenine. Adenosine + Orthophosphate <=> Adenine + alpha-D-Ribose 1-phosphate (R01561, EC 2.4.2.1). Catalysed by purine-nucleoside phosphorylase: deoD; purine-nucleoside/S-methyl-5'-thioadenosine phosphorylase / adenosine deaminase: JMUB5056_1628.
* AMP <=> Adenine. AMP + Diphosphate <=> Adenine + 5-Phospho-alpha-D-ribose 1-diphosphate (R00190, EC 2.4.2.7). Catalysed by adenine phosphoribosyltransferase: JMUB5056_1992.
* dATP <=> dADP. dATP + Pyruvate <=> dADP + Phosphoenolpyruvate (R01138, EC 2.7.1.40). Catalysed by pyruvate kinase: JMUB5056_1305.
* dADP <=> dAMP. ATP + dAMP <=> ADP + dADP (R01547, EC 2.7.4.3). Catalysed by adenylate kinase: JMUB5056_1971.
* dAMP <=> Deoxyadenosine. dAMP + H2O <=> Deoxyadenosine + Orthophosphate (R02088, EC 3.1.3.5). Catalysed by 5'-nucleotidase / UDP-sugar diphosphatase: JMUB5056_1955.
* Deoxyadenosine <=> Adenine. Deoxyadenosine + Orthophosphate <=> Adenine + 2-Deoxy-D-ribose 1-phosphate (R02557, EC 2.4.2.1). Catalysed by purine-nucleoside phosphorylase: deoD.
* ATP <=> dATP. ATP + Formate <=> dATP + CO2 + H2O (R11634, EC 1.1.98.6). Catalysed by ribonucleoside-triphosphate reductase (formate): JMUB5056_1937.
* Sulfite <=> Hydrogen sulfide. Sulfite + 3 NADH + 3 H+ <=> Hydrogen sulfide + 3 NAD+ + 3 H2O (R10146). Catalysed by anaerobic sulfite reductase subunit C: JMUB5056_1083; anaerobic sulfite reductase subunit A: JMUB5056_1081.
* Cob(I)yrinate a,c diamide <=> Adenosyl cobyrinate a,c diamide. Cob(I)yrinate a,c diamide + ATP <=> Adenosyl cobyrinate a,c diamide + Triphosphate (R05220, EC 2.5.1.17). Catalysed by cob(I)alamin adenosyltransferase: JMUB5056_1443.
* 1-(5'-Phosphoribosyl)-5-amino-4-imidazolecarboxamide <=> 5-Amino-4-imidazolecarboxyamide. 1-(5'-Phosphoribosyl)-5-amino-4-imidazolecarboxamide + Diphosphate <=> 5-Amino-4-imidazolecarboxyamide + 5-Phospho-alpha-D-ribose 1-diphosphate (R04378, EC 2.4.2.7). Catalysed by adenine phosphoribosyltransferase: JMUB5056_1992.
* Hypoxanthine <=> Deoxyinosine. Deoxyinosine + Orthophosphate <=> Hypoxanthine + 2-Deoxy-D-ribose 1-phosphate (R02748, EC 2.4.2.1). Catalysed by purine-nucleoside phosphorylase: deoD.
* IMP <=> Hypoxanthine. IMP + Diphosphate <=> Hypoxanthine + 5-Phospho-alpha-D-ribose 1-diphosphate (R01132, EC 2.4.2.8). Catalysed by hypoxanthine phosphoribosyltransferase: JMUB5056_0963.
* Dimethylallyl diphosphate <=> tRNA containing 6-isopentenyladenosine. Dimethylallyl diphosphate + tRNA adenine <=> Diphosphate + tRNA containing 6-isopentenyladenosine (R01122, EC 2.5.1.75). Catalysed by tRNA dimethylallyltransferase: JMUB5056_1384.
* 2-Oxobutanoate <=> Propanoyl-CoA. 2-Oxobutanoate + CoA <=> Propanoyl-CoA + Formate (R06987, EC 2.3.1.54). Catalysed by formate C-acetyltransferase: pflB.
* D-Fructose <=> D-Fructose 6-phosphate. ATP + D-Fructose <=> ADP + D-Fructose 6-phosphate (R00760, EC 2.7.1.4). Catalysed by fructokinase: JMUB5056_0605.
* D-Fructose 1-phosphate <=> Glycerone phosphate. D-Fructose 1-phosphate <=> Glycerone phosphate + D-Glyceraldehyde (R02568, EC 4.1.2.13). Catalysed by fructose-bisphosphate aldolase, class I: fda; fructose-bisphosphate aldolase, class II: JMUB5056_0227.
* D-Fructose 1-phosphate <=> D-Fructose 1,6-bisphosphate. ATP + D-Fructose 1-phosphate <=> ADP + D-Fructose 1,6-bisphosphate (R13203, EC 2.7.1.56). Catalysed by 1-phosphofructokinase: JMUB5056_0566.
* D-Mannose <=> D-Mannose 6-phosphate. Protein N(pi)-phospho-L-histidine + D-Mannose <=> Protein histidine + D-Mannose 6-phosphate (R02630, EC 2.7.1.191). Catalysed by mannose PTS system EIIAB component: JMUB5056_1838; mannose PTS system EIIC component: JMUB5056_1837; mannose PTS system EIID component: JMUB5056_1836.
* D-Fructose <=> D-Fructose 1-phosphate. Protein N(pi)-phospho-L-histidine + D-Fructose <=> Protein histidine + D-Fructose 1-phosphate (R03232, EC 2.7.1.202). Catalysed by fructose PTS system EIIBC or EIIC component: JMUB5056_0563.
* beta-D-Glucose <=> beta-D-Glucose 6-phosphate. ATP + beta-D-Glucose <=> ADP + beta-D-Glucose 6-phosphate (R01600, EC 2.7.1.2). Catalysed by glucokinase: JMUB5056_0941.
* alpha-D-Glucose 6-phosphate <=> alpha-D-Glucose. Protein N(pi)-phospho-L-histidine + D-Glucose <=> Protein histidine + alpha-D-Glucose 6-phosphate (R02738, EC 2.7.1.199). Catalysed by sugar PTS system EIIA component: JMUB5056_0917; glucose PTS system EIICBA or EIICB component: JMUB5056_1514.
* CMP <=> Cytidine. CMP + H2O <=> Cytidine + Orthophosphate (R00511, EC 3.1.3.5). Catalysed by 5'-nucleotidase / UDP-sugar diphosphatase: JMUB5056_1955.
* Cytidine <=> Uridine. Cytidine + H2O <=> Uridine + Ammonia (R01878, EC 3.5.4.5). Catalysed by cytidine deaminase: JMUB5056_1314.
* Cytidine <=> Cytosine. Cytidine + Orthophosphate <=> Cytosine + alpha-D-Ribose 1-phosphate (R02296, EC 2.4.2.2). Catalysed by pyrimidine-nucleoside phosphorylase: JMUB5056_1283.
* CMP <=> Cytidine. ATP + Cytidine <=> ADP + CMP (R00513, EC 2.7.1.48). Catalysed by uridine kinase: JMUB5056_1213.
* CMP <=> Cytidine. UTP + Cytidine <=> UDP + CMP (R00516). Catalysed by uridine kinase: JMUB5056_1213.
* CMP <=> Cytidine. GTP + Cytidine <=> GDP + CMP (R00517, EC 2.7.1.48). Catalysed by uridine kinase: JMUB5056_1213.
* CMP <=> Cytidine. dATP + Cytidine <=> dADP + CMP (R01548). Catalysed by uridine kinase: JMUB5056_1213.
* CMP <=> Cytidine. dGTP + Cytidine <=> dGDP + CMP (R02091). Catalysed by uridine kinase: JMUB5056_1213.
* CMP <=> Cytidine. dCTP + Cytidine <=> dCDP + CMP (R02371). Catalysed by uridine kinase: JMUB5056_1213.
* CMP <=> Cytidine. dUTP + Cytidine <=> dUDP + CMP (R02372). Catalysed by uridine kinase: JMUB5056_1213.
* CDP <=> CMP. ATP + CMP <=> ADP + CDP (R00512, EC 2.7.4.25). Catalysed by CMP/dCMP kinase: JMUB5056_0675.
* dUDP <=> dUMP. ATP + dUMP <=> ADP + dUDP (R02098, EC 2.7.4.9). Catalysed by dTMP kinase: JMUB5056_0505.
* dUMP <=> dCMP. dCMP + H2O <=> dUMP + Ammonia (R01663, EC 3.5.4.12). Catalysed by dCMP deaminase: JMUB5056_1393.
* dUTP <=> UTP. UTP + Formate <=> dUTP + CO2 + H2O (R11635, EC 1.1.98.6). Catalysed by ribonucleoside-triphosphate reductase (formate): JMUB5056_1937.
* CTP <=> dCTP. CTP + Formate <=> dCTP + CO2 + H2O (R11636, EC 1.1.98.6). Catalysed by ribonucleoside-triphosphate reductase (formate): JMUB5056_1937.
* Glutaconyl-1-CoA <=> Crotonoyl-CoA. Glutaconyl-1-CoA <=> Crotonoyl-CoA + CO2 (R03028, EC 1.3.8.6, 7.2.4.5). Catalysed by carboxybiotin decarboxylase: JMUB5056_2125.
* L-Serine <=> D-Serine (R00589, EC 5.1.1.10). Catalysed by amino-acid racemase: JMUB5056_0462.
* L-Serine <=> 5,10-Methylenetetrahydromethanopterin. L-Serine + 5,6,7,8-Tetrahydromethanopterin <=> 5,10-Methylenetetrahydromethanopterin + Glycine + H2O (R09099, EC 2.1.2.1). Catalysed by glycine hydroxymethyltransferase: glyA.
* Hydroxyproline <=> L-1-Pyrroline-3-hydroxy-5-carboxylate. Hydroxyproline + NAD+ <=> L-1-Pyrroline-3-hydroxy-5-carboxylate + NADH + H+ (R03291, EC 1.5.1.2). Catalysed by pyrroline-5-carboxylate reductase: JMUB5056_1444.
* Hydroxyproline <=> L-1-Pyrroline-3-hydroxy-5-carboxylate. Hydroxyproline + NADP+ <=> L-1-Pyrroline-3-hydroxy-5-carboxylate + NADPH + H+ (R03293, EC 1.5.1.2). Catalysed by pyrroline-5-carboxylate reductase: JMUB5056_1444.
* alpha-D-Ribose 1-phosphate <=> D-Ribose 5-phosphate (R01057, EC 5.4.2.2, 5.4.2.7). Catalysed by phosphoglucomutase: JMUB5056_0162; phosphopentomutase: JMUB5056_0726.
* UMP <=> Uridine. UMP + H2O <=> Uridine + Orthophosphate (R00963, EC 3.1.3.5). Catalysed by 5'-nucleotidase / UDP-sugar diphosphatase: JMUB5056_1955.
* UMP <=> Uracil. UMP + Diphosphate <=> Uracil + 5-Phospho-alpha-D-ribose 1-diphosphate (R00966, EC 2.4.2.9). Catalysed by uracil phosphoribosyltransferase: JMUB5056_0175.
* UMP <=> Uridine. UTP + Uridine <=> UDP + UMP (R00967). Catalysed by uridine kinase: JMUB5056_1213.
* UMP <=> Uridine. GTP + Uridine <=> GDP + UMP (R00968, EC 2.7.1.48). Catalysed by uridine kinase: JMUB5056_1213.
* UMP <=> Uridine. ITP + Uridine <=> IDP + UMP (R00970). Catalysed by uridine kinase: JMUB5056_1213.
* UMP <=> Uridine. dGTP + Uridine <=> dGDP + UMP (R01880). Catalysed by uridine kinase: JMUB5056_1213.
* UMP <=> Uridine. dTTP + Uridine <=> dTDP + UMP (R02097). Catalysed by uridine kinase: JMUB5056_1213.
* UMP <=> Uridine. dCTP + Uridine <=> dCDP + UMP (R02327). Catalysed by uridine kinase: JMUB5056_1213.
* UMP <=> Uridine. dUTP + Uridine <=> dUDP + UMP (R02332). Catalysed by uridine kinase: JMUB5056_1213.
* Riboflavin <=> FMN. FMN + H2O <=> Riboflavin + Orthophosphate (R00548, EC 3.1.3.2). Catalysed by acid phosphatase (class B): aphA (JMUB5056_2030); acid phosphatase (class A): JMUB5056_2094.
* Thiamin diphosphate <=> Thiamin monophosphate. Thiamin diphosphate + H2O <=> Thiamin monophosphate + Orthophosphate (R00615, EC 3.6.1.-). Catalysed by ribosome biogenesis GTPase / thiamine phosphate phosphatase: JMUB5056_0235.
* Thiamin diphosphate <=> Thiamin triphosphate. Thiamin diphosphate + ADP <=> Thiamin triphosphate + AMP (R11319, EC 2.7.4.3). Catalysed by adenylate kinase: JMUB5056_1971.
